Glycine, serine, alanine, and threonine metabolism in Prevotella corporis
Subsystem of Prevotella corporis MJR7716 (ModelSEED/AGORA2_models), a genome-scale metabolic model of Prevotella corporis. It holds 3 reactions and 5 genes.
The model file names no subsystems; reactions are grouped by the subsystem or pathway that their identifiers have in BiGG, VMH, KEGG or MetaCyc, so a group may be only a fragment of its pathway.

- L-aspartate + ATP => 4-Phospho-L-aspartate + ADP in the cytoplasm. aspartate kinase, irreversible, encoded by Prevotella_corporis_MJR7716__.RAST.CDS.1778.
- L-homoserine + NAD+ <=> L-Aspartate 4-semialdehyde + H+ + NADH in the cytoplasm. homoserine dehydrogenase (NADH) (EC 1.1.1.3), encoded by Prevotella_corporis_MJR7716__.RAST.CDS.545.
- 3-Phospho-D-glycerate + NAD+ <=> 3-phosphonatooxypyruvate(3-) + H+ + NADH in the cytoplasm. 3-Phospho-D-glycerateNAD+ 2-oxidoreductase (EC 1.1.1.95), encoded by Prevotella_corporis_MJR7716__.RAST.CDS.1559 or Prevotella_corporis_MJR7716__.RAST.CDS.2793 or Prevotella_corporis_MJR7716__.RAST.CDS.1603.

Genes: Prevotella_corporis_MJR7716__.RAST.CDS.1778, Prevotella_corporis_MJR7716__.RAST.CDS.545, Prevotella_corporis_MJR7716__.RAST.CDS.1559, Prevotella_corporis_MJR7716__.RAST.CDS.2793, Prevotella_corporis_MJR7716__.RAST.CDS.1603